Pathway: Nicotinate and nicotinamide metabolism - Staphylococcus aureus M1 (MRSA)
KEGG pathway saum00760
Organism: Staphylococcus aureus M1 (MRSA) (Prokaryotes > Bacteria > Bacilli > Staphylococcus)
Projected from a reference pathway through KEGG orthologs, so not all of it need apply to this organism.
Class: Metabolism > Metabolism of cofactors and vitamins

Reactions
* Nicotinate D-ribonucleotide <=> Deamino-NAD+. ATP + Nicotinate D-ribonucleotide <=> Diphosphate + Deamino-NAD+ (R03005, EC 2.7.7.18). Catalysed by nicotinate-nucleotide adenylyltransferase: BN843_15970.
* Deamino-NAD+ => NAD+. ATP + Deamino-NAD+ + Ammonia <=> AMP + Diphosphate + NAD+ (R00189, EC 6.3.1.5). Catalysed by NAD+ synthase: BN843_19520.
* Nicotinate D-ribonucleotide <=> Nicotinate. Nicotinate D-ribonucleotide + Diphosphate + ADP + Orthophosphate <=> Nicotinate + 5-Phospho-alpha-D-ribose 1-diphosphate + ATP + H2O + H+ (R01724, EC 6.3.4.21). Catalysed by nicotinate phosphoribosyltransferase: BN843_19530.
* Nicotinate D-ribonucleoside <=> Nicotinate. Nicotinate D-ribonucleoside + Orthophosphate <=> Nicotinate + alpha-D-Ribose 1-phosphate + H+ (R02295, EC 2.4.2.1). Catalysed by purine-nucleoside phosphorylase: BN843_1390, BN843_21750.
* Nicotinamide D-ribonucleotide <=> NAD+. ATP + Nicotinamide D-ribonucleotide <=> Diphosphate + NAD+ (R00137, EC 2.7.7.18). Catalysed by nicotinate-nucleotide adenylyltransferase: BN843_15970.
* NAD+ => NADP+. ATP + NAD+ <=> ADP + NADP+ (R00104, EC 2.7.1.23). Catalysed by NAD+ kinase: BN843_9110.
* NAD+ => Nicotinamide. NAD+ + Histone N6-acetyl-L-lysine + H2O <=> Nicotinamide + Histone-L-lysine + O-Acetyl-ADP-ribose + H+ (R10633, EC 2.3.1.286). Catalysed by NAD-dependent protein deacetylase/lipoamidase: BN843_22390.
* NAD+ => Nicotinamide. NAD+ + Protein N6-acetyl-L-lysine + H2O <=> Nicotinamide + Protein lysine + O-Acetyl-ADP-ribose + H+ (R10634, EC 2.3.1.286). Catalysed by NAD-dependent protein deacetylase/lipoamidase: BN843_22390.
* Nicotinamide-beta-riboside <=> Nicotinamide. Nicotinamide-beta-riboside + Orthophosphate <=> Nicotinamide + alpha-D-Ribose 1-phosphate (R02294, EC 2.4.2.1). Catalysed by purine-nucleoside phosphorylase: BN843_1390, BN843_21750.
